Reactions with no subsystem in Komagataella phaffii GS115 (part 51 of 128)
Subsystem of modelPP_SOD (edkerk/pcSecYeastSpecies), a genome-scale metabolic model of Komagataella phaffii GS115. It holds 18082 reactions and 849 genes.

8498. sec_Arf1p_Sec3p_Sec5p_Sec6p_Sec8p_Sec10p_Sec15p_Exo70p_Exo84p_Sec4p_Chc1p_Clc1p_complex_formation
   PAS_chr3_1229_folding [vacuole] + PAS_chr2-2_0087_folding [Golgi] + PAS_chr1-4_0158_folding [cytoplasm] + PAS_chr1-4_0546_folding [cytoplasm] + PAS_chr1-4_0550_folding [cytoplasm] + PAS_chr1-4_0452_folding [cytoplasm] + PAS_chr2-1_0039_folding [vacuole] + PAS_chr1-4_0334_folding [cytoplasm] + PAS_chr2-1_0297_folding [cytoplasm] + PAS_chr4_0695_folding [cytoplasm] + PAS_chr4_0078_folding [cytoplasm] + PAS_chr3_0143_folding [cytoplasm] → sec_Arf1p_Sec3p_Sec5p_Sec6p_Sec8p_Sec10p_Sec15p_Exo70p_Exo84p_Sec4p_Chc1p_Clc1p_complex [cytoplasm]

8499. PAS_chr2-1_0039 Misfolding (PAS_chr2-1_0039_misfold_v)
   PAS_chr2-1_0039_folding → PAS_chr2-1_0039_misfolding  (vacuole)

8500. PAS_chr2-1_0039 Misfolding (PAS_chr2-1_0039_degradation_misfolding_v)
   PAS_chr2-1_0039_misfolding → PAS_chr2-1_0039_subunit  (vacuole)

8501. PAS_chr2-1_0287_degradation_misfolding_c
   PAS_chr2-1_0287_misfolding → PAS_chr2-1_0287_subunit  (cytoplasm)

8502. r_PAS_chr2-1_0287_subunit_degradation
   405 H2O + 405 ATP + PAS_chr2-1_0287_subunit → 405 H+ + 405 Phosphate + 13 L-Glutamine + 10 L-Glutamate + 405 ADP + 9 L-Methionine + 24 L-Serine + 14 L-Alanine + 9 L-Aspartate + 22 Glycine + 13 L-Asparagine + 14 L-Arginine + 5 L-Tryptophan + 28 L-Phenylalanine + 17 L-Lysine + 19 L-Tyrosine + 15 L-Threonine + 37 L-Leucine + 4 L-Histidine + 25 L-Valine + 11 L-Proline + 24 L-Isoleucine  (cytoplasm)

8503. PAS chr2-1 0287 OG M1 M8 GLNG Golgi N linked glycosylation I sec Och1p complex (PAS_chr2-1_0287_GLNG_Golgi_N_linked_glycosylation_I_sec_Och1p_complex)
   GDP-D-mannose + PAS_chr2-1_0287_OG_M1_M8 → GDP + PAS_chr2-1_0287_OG_M1_M8_GNG_G1  (Golgi)

8504. PAS chr2-1 0287 OG M1 M8 GLNG Golgi N linked glycosylation II sec MPOLI complex (PAS_chr2-1_0287_GLNG_Golgi_N_linked_glycosylation_II_sec_MPOLI_complex)
   1.8 GDP-D-mannose + PAS_chr2-1_0287_OG_M1_M8_GNG_G1 → 1.8 GDP + PAS_chr2-1_0287_OG_M1_M8_GNG_G2  (Golgi)

8505. PAS chr2-1 0287 OG M1 M8 GLNG Golgi N linked glycosylation III sec MPoLII complex (PAS_chr2-1_0287_GLNG_Golgi_N_linked_glycosylation_III_sec_MPoLII_complex)
   6 GDP-D-mannose + PAS_chr2-1_0287_OG_M1_M8_GNG_G2 → 6 GDP + PAS_chr2-1_0287_OG_M1_M8_GNG_G3  (Golgi)

8506. PAS chr2-1 0287 OG M1 M8 GLNG Golgi N linked glycosylation II sec Mnn2pA complex (PAS_chr2-1_0287_GLNG_Golgi_N_linked_glycosylation_II_sec_Mnn2pA_complex)
   0.2 GDP-D-mannose + PAS_chr2-1_0287_OG_M1_M8_GNG_G3 → 0.2 GDP + PAS_chr2-1_0287_OG_M1_M8_GNG_G4  (Golgi)

8507. PAS chr2-1 0287 OG M1 M8 GNG G4 GLOG Golgi O linked manosylation I sec KTR complex (PAS_chr2-1_0287_GLOG_Golgi_O_linked_manosylation_I_sec_KTR_complex)
   2 GDP-D-mannose + PAS_chr2-1_0287_OG_M1_M8_GNG_G4 → 2 GDP + PAS_chr2-1_0287_OG_M1_M8_GNG_G4_GOG_G1  (Golgi)

8508. PAS_chr2-1_0287_OG_M1_M8_GNG_G4_GOG_G1 Mature (PAS_chr2-1_0287_Mature)
   PAS_chr2-1_0287_OG_M1_M8_GNG_G4_GOG_G1 → PAS_chr2-1_0287_OG_M1_M8_GNG_G4_GOG_G1_mature  (Golgi)

8509. PAS chr2-1 0287 OG M1 M8 GLNG Golgi N linked glycosylation II sec Mnn2pB complex (PAS_chr2-1_0287_GLNG_Golgi_N_linked_glycosylation_II_sec_Mnn2pB_complex)
   0.2 GDP-D-mannose + PAS_chr2-1_0287_OG_M1_M8_GNG_G3 → 0.2 GDP + PAS_chr2-1_0287_OG_M1_M8_GNG_G4  (Golgi)

8510. PAS chr2-1 0287 OG M1 M8 GLNG Golgi N linked glycosylation II sec Mnn2pC complex (PAS_chr2-1_0287_GLNG_Golgi_N_linked_glycosylation_II_sec_Mnn2pC_complex)
   0.2 GDP-D-mannose + PAS_chr2-1_0287_OG_M1_M8_GNG_G3 → 0.2 GDP + PAS_chr2-1_0287_OG_M1_M8_GNG_G4  (Golgi)

8511. PAS_chr2-1_0379_degradation_misfolding_c
   PAS_chr2-1_0379_misfolding → PAS_chr2-1_0379_subunit  (cytoplasm)

8512. r_PAS_chr2-1_0379_subunit_degradation
   725 H2O + 725 ATP + PAS_chr2-1_0379_subunit → 725 H+ + 725 Phosphate + 22 L-Glutamine + 35 L-Glutamate + 725 ADP + 8 L-Methionine + 50 L-Serine + 29 L-Alanine + 39 L-Aspartate + 41 Glycine + 28 L-Asparagine + 17 L-Arginine + 4 L-Tryptophan + 26 L-Phenylalanine + 52 L-Lysine + 12 L-Tyrosine + 42 L-Threonine + 4 L-Cysteine + 56 L-Leucine + 7 L-Histidine + 43 L-Valine + 16 L-Proline + 28 L-Isoleucine  (cytoplasm)

8513. PAS chr2-1 0379 M8 GLNG Golgi N linked glycosylation I sec Och1p complex (PAS_chr2-1_0379_GLNG_Golgi_N_linked_glycosylation_I_sec_Och1p_complex)
   2 GDP-D-mannose + PAS_chr2-1_0379_M8 → 2 GDP + PAS_chr2-1_0379_M8_GNG_G1  (Golgi)

8514. PAS chr2-1 0379 M8 GLNG Golgi N linked glycosylation II sec MPOLI complex (PAS_chr2-1_0379_GLNG_Golgi_N_linked_glycosylation_II_sec_MPOLI_complex)
   3.6 GDP-D-mannose + PAS_chr2-1_0379_M8_GNG_G1 → 3.6 GDP + PAS_chr2-1_0379_M8_GNG_G2  (Golgi)

8515. PAS chr2-1 0379 M8 GLNG Golgi N linked glycosylation III sec MPoLII complex (PAS_chr2-1_0379_GLNG_Golgi_N_linked_glycosylation_III_sec_MPoLII_complex)
   12 GDP-D-mannose + PAS_chr2-1_0379_M8_GNG_G2 → 12 GDP + PAS_chr2-1_0379_M8_GNG_G3  (Golgi)

8516. PAS chr2-1 0379 M8 GLNG Golgi N linked glycosylation II sec Mnn2pA complex (PAS_chr2-1_0379_GLNG_Golgi_N_linked_glycosylation_II_sec_Mnn2pA_complex)
   0.4 GDP-D-mannose + PAS_chr2-1_0379_M8_GNG_G3 → 0.4 GDP + PAS_chr2-1_0379_M8_GNG_G4  (Golgi)

8517. PAS_chr2-1_0379_M8_GNG_G4 Mature (PAS_chr2-1_0379_Mature)
   PAS_chr2-1_0379_M8_GNG_G4 → PAS_chr2-1_0379_M8_GNG_G4_mature  (Golgi)

8518. PAS chr2-1 0379 M8 GLNG Golgi N linked glycosylation II sec Mnn2pB complex (PAS_chr2-1_0379_GLNG_Golgi_N_linked_glycosylation_II_sec_Mnn2pB_complex)
   0.4 GDP-D-mannose + PAS_chr2-1_0379_M8_GNG_G3 → 0.4 GDP + PAS_chr2-1_0379_M8_GNG_G4  (Golgi)

8519. PAS chr2-1 0379 M8 GLNG Golgi N linked glycosylation II sec Mnn2pC complex (PAS_chr2-1_0379_GLNG_Golgi_N_linked_glycosylation_II_sec_Mnn2pC_complex)
   0.4 GDP-D-mannose + PAS_chr2-1_0379_M8_GNG_G3 → 0.4 GDP + PAS_chr2-1_0379_M8_GNG_G4  (Golgi)

8520. PAS_chr2-1_0417_degradation_misfolding_c
   PAS_chr2-1_0417_misfolding → PAS_chr2-1_0417_subunit  (cytoplasm)

8521. r_PAS_chr2-1_0417_subunit_degradation
   763 H2O + 763 ATP + PAS_chr2-1_0417_subunit → 763 H+ + 763 Phosphate + 14 L-Glutamine + 39 L-Glutamate + 763 ADP + 11 L-Methionine + 48 L-Serine + 22 L-Alanine + 35 L-Aspartate + 25 Glycine + 37 L-Asparagine + 25 L-Arginine + 9 L-Tryptophan + 27 L-Phenylalanine + 35 L-Lysine + 27 L-Tyrosine + 44 L-Threonine + 8 L-Cysteine + 61 L-Leucine + 11 L-Histidine + 40 L-Valine + 38 L-Proline + 32 L-Isoleucine  (cytoplasm)

8522. PAS chr2-1 0417 OG M1 M8 GLNG Golgi N linked glycosylation I sec Och1p complex (PAS_chr2-1_0417_GLNG_Golgi_N_linked_glycosylation_I_sec_Och1p_complex)
   2 GDP-D-mannose + PAS_chr2-1_0417_OG_M1_M8 → 2 GDP + PAS_chr2-1_0417_OG_M1_M8_GNG_G1  (Golgi)

8523. PAS chr2-1 0417 OG M1 M8 GLNG Golgi N linked glycosylation II sec MPOLI complex (PAS_chr2-1_0417_GLNG_Golgi_N_linked_glycosylation_II_sec_MPOLI_complex)
   3.6 GDP-D-mannose + PAS_chr2-1_0417_OG_M1_M8_GNG_G1 → 3.6 GDP + PAS_chr2-1_0417_OG_M1_M8_GNG_G2  (Golgi)

8524. PAS chr2-1 0417 OG M1 M8 GLNG Golgi N linked glycosylation III sec MPoLII complex (PAS_chr2-1_0417_GLNG_Golgi_N_linked_glycosylation_III_sec_MPoLII_complex)
   12 GDP-D-mannose + PAS_chr2-1_0417_OG_M1_M8_GNG_G2 → 12 GDP + PAS_chr2-1_0417_OG_M1_M8_GNG_G3  (Golgi)

8525. PAS chr2-1 0417 OG M1 M8 GLNG Golgi N linked glycosylation II sec Mnn2pA complex (PAS_chr2-1_0417_GLNG_Golgi_N_linked_glycosylation_II_sec_Mnn2pA_complex)
   0.4 GDP-D-mannose + PAS_chr2-1_0417_OG_M1_M8_GNG_G3 → 0.4 GDP + PAS_chr2-1_0417_OG_M1_M8_GNG_G4  (Golgi)

8526. PAS chr2-1 0417 OG M1 M8 GNG G4 GLOG Golgi O linked manosylation I sec KTR complex (PAS_chr2-1_0417_GLOG_Golgi_O_linked_manosylation_I_sec_KTR_complex)
   2 GDP-D-mannose + PAS_chr2-1_0417_OG_M1_M8_GNG_G4 → 2 GDP + PAS_chr2-1_0417_OG_M1_M8_GNG_G4_GOG_G1  (Golgi)

8527. PAS_chr2-1_0417_OG_M1_M8_GNG_G4_GOG_G1 Mature (PAS_chr2-1_0417_Mature)
   PAS_chr2-1_0417_OG_M1_M8_GNG_G4_GOG_G1 → PAS_chr2-1_0417_OG_M1_M8_GNG_G4_GOG_G1_mature  (Golgi)

8528. PAS chr2-1 0417 OG M1 M8 GLNG Golgi N linked glycosylation II sec Mnn2pB complex (PAS_chr2-1_0417_GLNG_Golgi_N_linked_glycosylation_II_sec_Mnn2pB_complex)
   0.4 GDP-D-mannose + PAS_chr2-1_0417_OG_M1_M8_GNG_G3 → 0.4 GDP + PAS_chr2-1_0417_OG_M1_M8_GNG_G4  (Golgi)

8529. PAS chr2-1 0417 OG M1 M8 GLNG Golgi N linked glycosylation II sec Mnn2pC complex (PAS_chr2-1_0417_GLNG_Golgi_N_linked_glycosylation_II_sec_Mnn2pC_complex)
   0.4 GDP-D-mannose + PAS_chr2-1_0417_OG_M1_M8_GNG_G3 → 0.4 GDP + PAS_chr2-1_0417_OG_M1_M8_GNG_G4  (Golgi)

8530. PAS chr2-1 0433 ERAD misfold sec Kar2p complex (PAS_chr2-1_0433_misfold_ERAD_sec_Kar2p_complex)
   5 ATP + 5 H2O + PAS_chr2-1_0433 → 5 ADP + 5 Phosphate + 5 H+ + PAS_chr2-1_0433_misf  (endoplasmic reticulum)

8531. PAS_chr2-1_0433_ERAD2B
   PAS_chr2-1_0433_misf → PAS_chr2-1_0433_misf_G1  (endoplasmic reticulum)

8532. PAS_chr2-1_0433_ER no real function3 (PAS_chr2-1_0433_ERAD3B)
   PAS_chr2-1_0433_misf_G1 → PAS_chr2-1_0433_misf_G2  (endoplasmic reticulum)

8533. PAS_chr2-1_0433_ER no real function4 (PAS_chr2-1_0433_ERAD4B)
   PAS_chr2-1_0433_misf_G2 → PAS_chr2-1_0433_misf_G3  (endoplasmic reticulum)

8534. PAS chr2-1 0433 GPImisfoldII (PAS_chr2-1_0433_ERAD5B)
   PAS_chr2-1_0433_misf_G3 → PAS_chr2-1_0433_misf_G4  (endoplasmic reticulum)

8535. PAS chr2-1 0433 sec Ubc6p Ubc7p Hrd1p Hrd3p Der1p complex (PAS_chr2-1_0433_ERADM_sec_Ubc6p_Ubc7p_Hrd1p_Hrd3p_Der1p_complex)
   PAS_chr2-1_0433_misf_G4 → PAS_chr2-1_0433_misf_G5  (endoplasmic reticulum)

8536. PAS_chr2-1_0433_ERADM2_sec_Ubc6p_Ubc7p_Doa10p_complex
   PAS_chr2-1_0433_misf_G4 → PAS_chr2-1_0433_misf_G5  (endoplasmic reticulum)

8537. PAS_chr2-1_0433_cycle_accumulation
   PAS_chr2-1_0433_misf → PAS_chr2-1_0433_misf2  (endoplasmic reticulum)

8538. PAS chr2-1 0433 cycle accumulation sec acc kar2p complex (PAS_chr2-1_0433_cycle_accumulation_sec_acc_Kar2p_complex)
   50 ATP + 50 H2O + PAS_chr2-1_0433_misf2 → 50 ADP + 50 Phosphate + 50 H+ + PAS_chr2-1_0433_misfolding_acc  (endoplasmic reticulum)

8539. PAS chr2-1 0433 ERAD sec Dsk2p Rad23p Uba1p complex (PAS_chr2-1_0433_ERAD7C_sec_Dsk2p_Rad23p_Uba1p_complex)
   PAS_chr2-1_0433_misf_G6 → PAS_chr2-1_0433_misfolding  (cytoplasm)

8540. PAS_chr2-1_0433_degradation_misfolding_c
   PAS_chr2-1_0433_misfolding → PAS_chr2-1_0433_subunit  (cytoplasm)

8541. r_PAS_chr2-1_0433_subunit_degradation
   222 H2O + 222 ATP + PAS_chr2-1_0433_subunit → 222 H+ + 222 Phosphate + 12 L-Glutamine + 18 L-Glutamate + 222 ADP + 3 L-Methionine + 4 L-Serine + 13 L-Alanine + 7 L-Aspartate + 5 Glycine + 5 L-Asparagine + 13 L-Arginine + 2 L-Tryptophan + 8 L-Phenylalanine + 15 L-Lysine + 7 L-Tyrosine + 5 L-Threonine + L-Cysteine + 21 L-Leucine + 8 L-Valine + 8 L-Proline + 17 L-Isoleucine  (cytoplasm)

8542. PAS_chr2-1_0433_COPII_TransM_ERGL1B_sec_Sec12p_Sar1p_Sec23p_Sec24p_Bet1p_Bos1p_complex Pre budding complex forming for soluble proteins (PAS_chr2-1_0433_COPII_TransM_ERGL1B_sec_Sec12p_Sar1p_Sec23p_Sec24p_Bet1p_Bos1p_complex)
   H2O + GTP + PAS_chr2-1_0433 → Phosphate + H+ + GDP + PAS_chr2-1_0433_COP_coated  (endoplasmic reticulum)

8543. PAS_chr2-1_0433_COPII_TransM_ERGL1B_sec_Sec12p_Sar1p_Shl23p_Lst1p_Bet1p_Bos1p_complex Pre budding complex forming for soluble proteins (PAS_chr2-1_0433_COPII_TransM_ERGL1B_sec_Sec12p_Sar1p_Shl23p_Lst1p_Bet1p_Bos1p_complex)
   H2O + GTP + PAS_chr2-1_0433 → Phosphate + H+ + GDP + PAS_chr2-1_0433_COP_coated  (endoplasmic reticulum)

8544. PAS_chr2-1_0433 Mature (PAS_chr2-1_0433_Mature)
   PAS_chr2-1_0433 → PAS_chr2-1_0433_mature  (Golgi)

8545. PAS chr2-1 0546 ERAD misfold sec Kar2p complex (PAS_chr2-1_0546_misfold_ERAD_sec_Kar2p_complex)
   6 ATP + 6 H2O + PAS_chr2-1_0546 → 6 ADP + 6 Phosphate + 6 H+ + PAS_chr2-1_0546_misf  (endoplasmic reticulum)

8546. PAS_chr2-1_0546_ERAD2B
   PAS_chr2-1_0546_misf → PAS_chr2-1_0546_misf_G1  (endoplasmic reticulum)

8547. PAS_chr2-1_0546_ER no real function3 (PAS_chr2-1_0546_ERAD3B)
   PAS_chr2-1_0546_misf_G1 → PAS_chr2-1_0546_misf_G2  (endoplasmic reticulum)

8548. PAS_chr2-1_0546_ER no real function4 (PAS_chr2-1_0546_ERAD4B)
   PAS_chr2-1_0546_misf_G2 → PAS_chr2-1_0546_misf_G3  (endoplasmic reticulum)

8549. PAS chr2-1 0546 GPImisfoldII (PAS_chr2-1_0546_ERAD5B)
   PAS_chr2-1_0546_misf_G3 → PAS_chr2-1_0546_misf_G4  (endoplasmic reticulum)

8550. PAS chr2-1 0546 sec Ubc6p Ubc7p Hrd1p Hrd3p Der1p complex (PAS_chr2-1_0546_ERADM_sec_Ubc6p_Ubc7p_Hrd1p_Hrd3p_Der1p_complex)
   PAS_chr2-1_0546_misf_G4 → PAS_chr2-1_0546_misf_G5  (endoplasmic reticulum)

8551. PAS_chr2-1_0546_ERADM2_sec_Ubc6p_Ubc7p_Doa10p_complex
   PAS_chr2-1_0546_misf_G4 → PAS_chr2-1_0546_misf_G5  (endoplasmic reticulum)

8552. PAS_chr2-1_0546_cycle_accumulation
   PAS_chr2-1_0546_misf → PAS_chr2-1_0546_misf2  (endoplasmic reticulum)

8553. PAS chr2-1 0546 cycle accumulation sec acc kar2p complex (PAS_chr2-1_0546_cycle_accumulation_sec_acc_Kar2p_complex)
   60 ATP + 60 H2O + PAS_chr2-1_0546_misf2 → 60 ADP + 60 Phosphate + 60 H+ + PAS_chr2-1_0546_misfolding_acc  (endoplasmic reticulum)

8554. PAS chr2-1 0546 ERAD sec Dsk2p Rad23p Uba1p complex (PAS_chr2-1_0546_ERAD7C_sec_Dsk2p_Rad23p_Uba1p_complex)
   PAS_chr2-1_0546_misf_G6 → PAS_chr2-1_0546_misfolding  (cytoplasm)

8555. PAS_chr2-1_0546_degradation_misfolding_c
   PAS_chr2-1_0546_misfolding → PAS_chr2-1_0546_subunit  (cytoplasm)

8556. r_PAS_chr2-1_0546_subunit_degradation
   261 H2O + 261 ATP + PAS_chr2-1_0546_subunit → 261 H+ + 261 Phosphate + 11 L-Glutamine + 7 L-Glutamate + 261 ADP + 10 L-Methionine + 19 L-Serine + 11 L-Alanine + 5 L-Aspartate + 10 Glycine + 7 L-Asparagine + 10 L-Arginine + 6 L-Tryptophan + 19 L-Phenylalanine + 3 L-Lysine + 9 L-Tyrosine + 6 L-Threonine + 2 L-Cysteine + 26 L-Leucine + 7 L-Histidine + 12 L-Valine + 7 L-Proline + 15 L-Isoleucine  (cytoplasm)

8557. PAS_chr2-1_0546_COPII_TransM_ERGL1B_sec_Sec12p_Sar1p_Sec23p_Sec24p_Bet1p_Bos1p_complex Pre budding complex forming for soluble proteins (PAS_chr2-1_0546_COPII_TransM_ERGL1B_sec_Sec12p_Sar1p_Sec23p_Sec24p_Bet1p_Bos1p_complex)
   H2O + GTP + PAS_chr2-1_0546 → Phosphate + H+ + GDP + PAS_chr2-1_0546_COP_coated  (endoplasmic reticulum)

8558. PAS_chr2-1_0546_COPII_TransM_ERGL1B_sec_Sec12p_Sar1p_Shl23p_Lst1p_Bet1p_Bos1p_complex Pre budding complex forming for soluble proteins (PAS_chr2-1_0546_COPII_TransM_ERGL1B_sec_Sec12p_Sar1p_Shl23p_Lst1p_Bet1p_Bos1p_complex)
   H2O + GTP + PAS_chr2-1_0546 → Phosphate + H+ + GDP + PAS_chr2-1_0546_COP_coated  (endoplasmic reticulum)

8559. PAS_chr2-1_0546 Mature (PAS_chr2-1_0546_Mature)
   PAS_chr2-1_0546 → PAS_chr2-1_0546_mature  (Golgi)

8560. PAS chr2-1 0564 ERAD misfold sec Kar2p complex (PAS_chr2-1_0564_misfold_ERAD_sec_Kar2p_complex)
   6 ATP + 6 H2O + PAS_chr2-1_0564 → 6 ADP + 6 Phosphate + 6 H+ + PAS_chr2-1_0564_misf  (endoplasmic reticulum)

8561. PAS_chr2-1_0564_ERAD2B
   PAS_chr2-1_0564_misf → PAS_chr2-1_0564_misf_G1  (endoplasmic reticulum)

8562. PAS_chr2-1_0564_ER no real function3 (PAS_chr2-1_0564_ERAD3B)
   PAS_chr2-1_0564_misf_G1 → PAS_chr2-1_0564_misf_G2  (endoplasmic reticulum)

8563. PAS_chr2-1_0564_ER no real function4 (PAS_chr2-1_0564_ERAD4B)
   PAS_chr2-1_0564_misf_G2 → PAS_chr2-1_0564_misf_G3  (endoplasmic reticulum)

8564. PAS chr2-1 0564 GPImisfoldII (PAS_chr2-1_0564_ERAD5B)
   PAS_chr2-1_0564_misf_G3 → PAS_chr2-1_0564_misf_G4  (endoplasmic reticulum)

8565. PAS chr2-1 0564 sec Ubc6p Ubc7p Hrd1p Hrd3p Der1p complex (PAS_chr2-1_0564_ERADM_sec_Ubc6p_Ubc7p_Hrd1p_Hrd3p_Der1p_complex)
   PAS_chr2-1_0564_misf_G4 → PAS_chr2-1_0564_misf_G5  (endoplasmic reticulum)

8566. PAS_chr2-1_0564_ERADM2_sec_Ubc6p_Ubc7p_Doa10p_complex
   PAS_chr2-1_0564_misf_G4 → PAS_chr2-1_0564_misf_G5  (endoplasmic reticulum)

8567. PAS_chr2-1_0564_cycle_accumulation
   PAS_chr2-1_0564_misf → PAS_chr2-1_0564_misf2  (endoplasmic reticulum)

8568. PAS chr2-1 0564 cycle accumulation sec acc kar2p complex (PAS_chr2-1_0564_cycle_accumulation_sec_acc_Kar2p_complex)
   60 ATP + 60 H2O + PAS_chr2-1_0564_misf2 → 60 ADP + 60 Phosphate + 60 H+ + PAS_chr2-1_0564_misfolding_acc  (endoplasmic reticulum)

8569. PAS chr2-1 0564 ERAD sec Dsk2p Rad23p Uba1p complex (PAS_chr2-1_0564_ERAD7C_sec_Dsk2p_Rad23p_Uba1p_complex)
   PAS_chr2-1_0564_misf_G6 → PAS_chr2-1_0564_misfolding  (cytoplasm)

8570. PAS_chr2-1_0564_degradation_misfolding_c
   PAS_chr2-1_0564_misfolding → PAS_chr2-1_0564_subunit  (cytoplasm)

8571. r_PAS_chr2-1_0564_subunit_degradation
   254 H2O + 254 ATP + PAS_chr2-1_0564_subunit → 254 H+ + 254 Phosphate + 8 L-Glutamine + 19 L-Glutamate + 254 ADP + 2 L-Methionine + 11 L-Serine + 8 L-Alanine + 10 L-Aspartate + 6 Glycine + 11 L-Asparagine + 12 L-Arginine + 3 L-Tryptophan + 14 L-Phenylalanine + 17 L-Lysine + 7 L-Tyrosine + 14 L-Threonine + 2 L-Cysteine + 18 L-Leucine + 7 L-Histidine + 19 L-Valine + 3 L-Proline + 6 L-Isoleucine  (cytoplasm)

8572. PAS_chr2-1_0564_COPII_TransM_ERGL1B_sec_Sec12p_Sar1p_Sec23p_Sec24p_Bet1p_Bos1p_complex Pre budding complex forming for soluble proteins (PAS_chr2-1_0564_COPII_TransM_ERGL1B_sec_Sec12p_Sar1p_Sec23p_Sec24p_Bet1p_Bos1p_complex)
   H2O + GTP + PAS_chr2-1_0564 → Phosphate + H+ + GDP + PAS_chr2-1_0564_COP_coated  (endoplasmic reticulum)

8573. PAS_chr2-1_0564_COPII_TransM_ERGL1B_sec_Sec12p_Sar1p_Shl23p_Lst1p_Bet1p_Bos1p_complex Pre budding complex forming for soluble proteins (PAS_chr2-1_0564_COPII_TransM_ERGL1B_sec_Sec12p_Sar1p_Shl23p_Lst1p_Bet1p_Bos1p_complex)
   H2O + GTP + PAS_chr2-1_0564 → Phosphate + H+ + GDP + PAS_chr2-1_0564_COP_coated  (endoplasmic reticulum)

8574. PAS_chr2-1_0564 Mature (PAS_chr2-1_0564_Mature)
   PAS_chr2-1_0564 → PAS_chr2-1_0564_mature  (Golgi)

8575. PAS_chr2-1_0572_degradation_misfolding_c
   PAS_chr2-1_0572_misfolding → PAS_chr2-1_0572_subunit  (cytoplasm)

8576. r_PAS_chr2-1_0572_subunit_degradation
   553 H2O + 553 ATP + PAS_chr2-1_0572_subunit → 553 H+ + 553 Phosphate + 13 L-Glutamine + 36 L-Glutamate + 553 ADP + 11 L-Methionine + 30 L-Serine + 35 L-Alanine + 32 L-Aspartate + 30 Glycine + 21 L-Asparagine + 19 L-Arginine + 4 L-Tryptophan + 15 L-Phenylalanine + 38 L-Lysine + 13 L-Tyrosine + 23 L-Threonine + 3 L-Cysteine + 38 L-Leucine + 4 L-Histidine + 22 L-Valine + 19 L-Proline + 21 L-Isoleucine  (cytoplasm)

8577. PAS chr2-1 0572 M8 GLNG Golgi N linked glycosylation I sec Och1p complex (PAS_chr2-1_0572_GLNG_Golgi_N_linked_glycosylation_I_sec_Och1p_complex)
   GDP-D-mannose + PAS_chr2-1_0572_M8 → GDP + PAS_chr2-1_0572_M8_GNG_G1  (Golgi)

8578. PAS chr2-1 0572 M8 GLNG Golgi N linked glycosylation II sec MPOLI complex (PAS_chr2-1_0572_GLNG_Golgi_N_linked_glycosylation_II_sec_MPOLI_complex)
   1.8 GDP-D-mannose + PAS_chr2-1_0572_M8_GNG_G1 → 1.8 GDP + PAS_chr2-1_0572_M8_GNG_G2  (Golgi)

8579. PAS chr2-1 0572 M8 GLNG Golgi N linked glycosylation III sec MPoLII complex (PAS_chr2-1_0572_GLNG_Golgi_N_linked_glycosylation_III_sec_MPoLII_complex)
   6 GDP-D-mannose + PAS_chr2-1_0572_M8_GNG_G2 → 6 GDP + PAS_chr2-1_0572_M8_GNG_G3  (Golgi)

8580. PAS chr2-1 0572 M8 GLNG Golgi N linked glycosylation II sec Mnn2pA complex (PAS_chr2-1_0572_GLNG_Golgi_N_linked_glycosylation_II_sec_Mnn2pA_complex)
   0.2 GDP-D-mannose + PAS_chr2-1_0572_M8_GNG_G3 → 0.2 GDP + PAS_chr2-1_0572_M8_GNG_G4  (Golgi)

8581. PAS_chr2-1_0572_M8_GNG_G4 Mature (PAS_chr2-1_0572_Mature)
   PAS_chr2-1_0572_M8_GNG_G4 → PAS_chr2-1_0572_M8_GNG_G4_mature  (Golgi)

8582. PAS chr2-1 0572 M8 GLNG Golgi N linked glycosylation II sec Mnn2pB complex (PAS_chr2-1_0572_GLNG_Golgi_N_linked_glycosylation_II_sec_Mnn2pB_complex)
   0.2 GDP-D-mannose + PAS_chr2-1_0572_M8_GNG_G3 → 0.2 GDP + PAS_chr2-1_0572_M8_GNG_G4  (Golgi)

8583. PAS chr2-1 0572 M8 GLNG Golgi N linked glycosylation II sec Mnn2pC complex (PAS_chr2-1_0572_GLNG_Golgi_N_linked_glycosylation_II_sec_Mnn2pC_complex)
   0.2 GDP-D-mannose + PAS_chr2-1_0572_M8_GNG_G3 → 0.2 GDP + PAS_chr2-1_0572_M8_GNG_G4  (Golgi)

8584. PAS_chr2-1_0589_degradation_misfolding_c
   PAS_chr2-1_0589_misfolding → PAS_chr2-1_0589_subunit  (cytoplasm)

8585. r_PAS_chr2-1_0589_subunit_degradation
   200 H2O + 200 ATP + PAS_chr2-1_0589_subunit → 200 H+ + 200 Phosphate + 5 L-Glutamine + 10 L-Glutamate + 200 ADP + 2 L-Methionine + 7 L-Serine + 8 L-Alanine + 8 L-Aspartate + 10 Glycine + 11 L-Asparagine + 4 L-Arginine + L-Tryptophan + 7 L-Phenylalanine + 14 L-Lysine + 12 L-Tyrosine + 8 L-Threonine + 20 L-Leucine + 2 L-Histidine + 9 L-Valine + 3 L-Proline + 14 L-Isoleucine  (cytoplasm)

8586. PAS chr2-1 0589 M8 GLNG Golgi N linked glycosylation I sec Och1p complex (PAS_chr2-1_0589_GLNG_Golgi_N_linked_glycosylation_I_sec_Och1p_complex)
   GDP-D-mannose + PAS_chr2-1_0589_M8 → GDP + PAS_chr2-1_0589_M8_GNG_G1  (Golgi)

8587. PAS chr2-1 0589 M8 GLNG Golgi N linked glycosylation II sec MPOLI complex (PAS_chr2-1_0589_GLNG_Golgi_N_linked_glycosylation_II_sec_MPOLI_complex)
   1.8 GDP-D-mannose + PAS_chr2-1_0589_M8_GNG_G1 → 1.8 GDP + PAS_chr2-1_0589_M8_GNG_G2  (Golgi)

8588. PAS chr2-1 0589 M8 GLNG Golgi N linked glycosylation III sec MPoLII complex (PAS_chr2-1_0589_GLNG_Golgi_N_linked_glycosylation_III_sec_MPoLII_complex)
   6 GDP-D-mannose + PAS_chr2-1_0589_M8_GNG_G2 → 6 GDP + PAS_chr2-1_0589_M8_GNG_G3  (Golgi)

8589. PAS chr2-1 0589 M8 GLNG Golgi N linked glycosylation II sec Mnn2pA complex (PAS_chr2-1_0589_GLNG_Golgi_N_linked_glycosylation_II_sec_Mnn2pA_complex)
   0.2 GDP-D-mannose + PAS_chr2-1_0589_M8_GNG_G3 → 0.2 GDP + PAS_chr2-1_0589_M8_GNG_G4  (Golgi)

8590. PAS_chr2-1_0589_M8_GNG_G4 Mature (PAS_chr2-1_0589_Mature)
   PAS_chr2-1_0589_M8_GNG_G4 → PAS_chr2-1_0589_M8_GNG_G4_mature  (Golgi)

8591. PAS chr2-1 0589 M8 GLNG Golgi N linked glycosylation II sec Mnn2pB complex (PAS_chr2-1_0589_GLNG_Golgi_N_linked_glycosylation_II_sec_Mnn2pB_complex)
   0.2 GDP-D-mannose + PAS_chr2-1_0589_M8_GNG_G3 → 0.2 GDP + PAS_chr2-1_0589_M8_GNG_G4  (Golgi)

8592. PAS chr2-1 0589 M8 GLNG Golgi N linked glycosylation II sec Mnn2pC complex (PAS_chr2-1_0589_GLNG_Golgi_N_linked_glycosylation_II_sec_Mnn2pC_complex)
   0.2 GDP-D-mannose + PAS_chr2-1_0589_M8_GNG_G3 → 0.2 GDP + PAS_chr2-1_0589_M8_GNG_G4  (Golgi)

8593. PAS chr2-1 0633 ERAD misfold sec Kar2p complex (PAS_chr2-1_0633_misfold_ERAD_sec_Kar2p_complex)
   5 ATP + 5 H2O + PAS_chr2-1_0633 → 5 ADP + 5 Phosphate + 5 H+ + PAS_chr2-1_0633_misf  (endoplasmic reticulum)

8594. PAS_chr2-1_0633_ERAD2B
   PAS_chr2-1_0633_misf → PAS_chr2-1_0633_misf_G1  (endoplasmic reticulum)

8595. PAS_chr2-1_0633_ER no real function3 (PAS_chr2-1_0633_ERAD3B)
   PAS_chr2-1_0633_misf_G1 → PAS_chr2-1_0633_misf_G2  (endoplasmic reticulum)

8596. PAS_chr2-1_0633_ER no real function4 (PAS_chr2-1_0633_ERAD4B)
   PAS_chr2-1_0633_misf_G2 → PAS_chr2-1_0633_misf_G3  (endoplasmic reticulum)

8597. PAS chr2-1 0633 GPImisfoldII (PAS_chr2-1_0633_ERAD5B)
   PAS_chr2-1_0633_misf_G3 → PAS_chr2-1_0633_misf_G4  (endoplasmic reticulum)

8598. PAS_chr2-1_0633_Survaliancecplx formation of misfoled protein_Yos9p_Hrd3p_Hrd1p_Usa1p_Der1p (PAS_chr2-1_0633_ERADL_sec_Ubc6p_Ubc7p_Yos9p_Hrd1p_Hrd3p_Der1p_Usa1p_complex)
   PAS_chr2-1_0633_misf_G4 → PAS_chr2-1_0633_misf_G5  (endoplasmic reticulum)

8599. PAS_chr2-1_0633_cycle_accumulation
   PAS_chr2-1_0633_misf → PAS_chr2-1_0633_misf2  (endoplasmic reticulum)

8600. PAS chr2-1 0633 cycle accumulation sec acc kar2p complex (PAS_chr2-1_0633_cycle_accumulation_sec_acc_Kar2p_complex)
   50 ATP + 50 H2O + PAS_chr2-1_0633_misf2 → 50 ADP + 50 Phosphate + 50 H+ + PAS_chr2-1_0633_misfolding_acc  (endoplasmic reticulum)

8601. PAS chr2-1 0633 ERAD sec Dsk2p Rad23p Uba1p complex (PAS_chr2-1_0633_ERAD7C_sec_Dsk2p_Rad23p_Uba1p_complex)
   PAS_chr2-1_0633_misf_G6 → PAS_chr2-1_0633_misfolding  (cytoplasm)

8602. PAS_chr2-1_0633_degradation_misfolding_c
   PAS_chr2-1_0633_misfolding → PAS_chr2-1_0633_subunit  (cytoplasm)

8603. r_PAS_chr2-1_0633_subunit_degradation
   236 H2O + 236 ATP + PAS_chr2-1_0633_subunit → 236 H+ + 236 Phosphate + 8 L-Glutamine + 11 L-Glutamate + 236 ADP + 2 L-Methionine + 17 L-Serine + 4 L-Alanine + 11 L-Aspartate + 8 Glycine + 12 L-Asparagine + 10 L-Arginine + 2 L-Tryptophan + 11 L-Phenylalanine + 11 L-Lysine + 6 L-Tyrosine + 14 L-Threonine + 2 L-Cysteine + 10 L-Leucine + 6 L-Histidine + 22 L-Valine + 6 L-Proline + 10 L-Isoleucine  (cytoplasm)

8604. PAS_chr2-1_0633_s_COPII_normal_ERGL1A_sec_Sec12p_Sar1p_Sec23p_Sec24p_Erv29p_Bet1p_Bos1p_complex Pre budding complex forming for soluble proteins (PAS_chr2-1_0633_COPII_normal_ERGL1A_sec_Sec12p_Sar1p_Sec23p_Sec24p_Erv29p_Bet1p_Bos1p_complex)
   H2O + GTP + PAS_chr2-1_0633 → Phosphate + H+ + GDP + PAS_chr2-1_0633_COP_coated  (endoplasmic reticulum)

8605. PAS_chr2-1_0633_s_COPII_normal_ERGL1A_sec_Sec12p_Sar1p_Shl23p_Lst1p_Erv29p_Bet1p_Bos1p_complex Pre budding complex forming for soluble proteins (PAS_chr2-1_0633_COPII_normal_ERGL1A_sec_Sec12p_Sar1p_Shl23p_Lst1p_Erv29p_Bet1p_Bos1p_complex)
   H2O + GTP + PAS_chr2-1_0633 → Phosphate + H+ + GDP + PAS_chr2-1_0633_COP_coated  (endoplasmic reticulum)

8606. PAS_chr2-1_0633 Mature (PAS_chr2-1_0633_Mature)
   PAS_chr2-1_0633 → PAS_chr2-1_0633_mature  (Golgi)

8607. PAS_chr2-1_0636_degradation_misfolding_c
   PAS_chr2-1_0636_misfolding → PAS_chr2-1_0636_subunit  (cytoplasm)

8608. r_PAS_chr2-1_0636_subunit_degradation
   288 H2O + 288 ATP + PAS_chr2-1_0636_subunit → 288 H+ + 288 Phosphate + 11 L-Glutamine + 13 L-Glutamate + 288 ADP + 5 L-Methionine + 14 L-Serine + 7 L-Alanine + 15 L-Aspartate + 10 Glycine + 20 L-Asparagine + 6 L-Arginine + 2 L-Tryptophan + 14 L-Phenylalanine + 16 L-Lysine + 7 L-Tyrosine + 10 L-Threonine + 4 L-Cysteine + 30 L-Leucine + 7 L-Histidine + 10 L-Valine + 7 L-Proline + 15 L-Isoleucine  (cytoplasm)

8609. PAS chr2-1 0636 M8 GLNG Golgi N linked glycosylation I sec Och1p complex (PAS_chr2-1_0636_GLNG_Golgi_N_linked_glycosylation_I_sec_Och1p_complex)
   GDP-D-mannose + PAS_chr2-1_0636_M8 → GDP + PAS_chr2-1_0636_M8_GNG_G1  (Golgi)

8610. PAS chr2-1 0636 M8 GLNG Golgi N linked glycosylation II sec MPOLI complex (PAS_chr2-1_0636_GLNG_Golgi_N_linked_glycosylation_II_sec_MPOLI_complex)
   1.8 GDP-D-mannose + PAS_chr2-1_0636_M8_GNG_G1 → 1.8 GDP + PAS_chr2-1_0636_M8_GNG_G2  (Golgi)

8611. PAS chr2-1 0636 M8 GLNG Golgi N linked glycosylation III sec MPoLII complex (PAS_chr2-1_0636_GLNG_Golgi_N_linked_glycosylation_III_sec_MPoLII_complex)
   6 GDP-D-mannose + PAS_chr2-1_0636_M8_GNG_G2 → 6 GDP + PAS_chr2-1_0636_M8_GNG_G3  (Golgi)

8612. PAS chr2-1 0636 M8 GLNG Golgi N linked glycosylation II sec Mnn2pA complex (PAS_chr2-1_0636_GLNG_Golgi_N_linked_glycosylation_II_sec_Mnn2pA_complex)
   0.2 GDP-D-mannose + PAS_chr2-1_0636_M8_GNG_G3 → 0.2 GDP + PAS_chr2-1_0636_M8_GNG_G4  (Golgi)

8613. PAS_chr2-1_0636_M8_GNG_G4 Mature (PAS_chr2-1_0636_Mature)
   PAS_chr2-1_0636_M8_GNG_G4 → PAS_chr2-1_0636_M8_GNG_G4_mature  (Golgi)

8614. PAS chr2-1 0636 M8 GLNG Golgi N linked glycosylation II sec Mnn2pB complex (PAS_chr2-1_0636_GLNG_Golgi_N_linked_glycosylation_II_sec_Mnn2pB_complex)
   0.2 GDP-D-mannose + PAS_chr2-1_0636_M8_GNG_G3 → 0.2 GDP + PAS_chr2-1_0636_M8_GNG_G4  (Golgi)

8615. PAS chr2-1 0636 M8 GLNG Golgi N linked glycosylation II sec Mnn2pC complex (PAS_chr2-1_0636_GLNG_Golgi_N_linked_glycosylation_II_sec_Mnn2pC_complex)
   0.2 GDP-D-mannose + PAS_chr2-1_0636_M8_GNG_G3 → 0.2 GDP + PAS_chr2-1_0636_M8_GNG_G4  (Golgi)

8616. PAS chr2-1 0644 ERAD misfold sec Kar2p complex (PAS_chr2-1_0644_misfold_ERAD_sec_Kar2p_complex)
   7 ATP + 7 H2O + PAS_chr2-1_0644 → 7 ADP + 7 Phosphate + 7 H+ + PAS_chr2-1_0644_misf  (endoplasmic reticulum)

8617. PAS_chr2-1_0644_ERAD2B
   PAS_chr2-1_0644_misf → PAS_chr2-1_0644_misf_G1  (endoplasmic reticulum)

8618. PAS_chr2-1_0644_ER no real function3 (PAS_chr2-1_0644_ERAD3B)
   PAS_chr2-1_0644_misf_G1 → PAS_chr2-1_0644_misf_G2  (endoplasmic reticulum)

8619. PAS_chr2-1_0644_ER no real function4 (PAS_chr2-1_0644_ERAD4B)
   PAS_chr2-1_0644_misf_G2 → PAS_chr2-1_0644_misf_G3  (endoplasmic reticulum)

8620. PAS chr2-1 0644 GPImisfoldII (PAS_chr2-1_0644_ERAD5B)
   PAS_chr2-1_0644_misf_G3 → PAS_chr2-1_0644_misf_G4  (endoplasmic reticulum)

8621. PAS_chr2-1_0644_Survaliancecplx formation of misfoled protein_Yos9p_Hrd3p_Hrd1p_Usa1p_Der1p (PAS_chr2-1_0644_ERADL_sec_Ubc6p_Ubc7p_Yos9p_Hrd1p_Hrd3p_Der1p_Usa1p_complex)
   PAS_chr2-1_0644_misf_G4 → PAS_chr2-1_0644_misf_G5  (endoplasmic reticulum)

8622. PAS_chr2-1_0644_cycle_accumulation
   PAS_chr2-1_0644_misf → PAS_chr2-1_0644_misf2  (endoplasmic reticulum)

8623. PAS chr2-1 0644 cycle accumulation sec acc kar2p complex (PAS_chr2-1_0644_cycle_accumulation_sec_acc_Kar2p_complex)
   70 ATP + 70 H2O + PAS_chr2-1_0644_misf2 → 70 ADP + 70 Phosphate + 70 H+ + PAS_chr2-1_0644_misfolding_acc  (endoplasmic reticulum)

8624. PAS chr2-1 0644 ERAD sec Dsk2p Rad23p Uba1p complex (PAS_chr2-1_0644_ERAD7C_sec_Dsk2p_Rad23p_Uba1p_complex)
   PAS_chr2-1_0644_misf_G6 → PAS_chr2-1_0644_misfolding  (cytoplasm)

8625. PAS_chr2-1_0644_degradation_misfolding_c
   PAS_chr2-1_0644_misfolding → PAS_chr2-1_0644_subunit  (cytoplasm)

8626. r_PAS_chr2-1_0644_subunit_degradation
   386 H2O + 386 ATP + PAS_chr2-1_0644_subunit → 386 H+ + 386 Phosphate + 7 L-Glutamine + 26 L-Glutamate + 386 ADP + 3 L-Methionine + 24 L-Serine + 46 L-Alanine + 25 L-Aspartate + 10 Glycine + 13 L-Asparagine + 13 L-Arginine + 3 L-Tryptophan + 16 L-Phenylalanine + 29 L-Lysine + 14 L-Tyrosine + 5 L-Threonine + 6 L-Cysteine + 28 L-Leucine + 3 L-Histidine + 8 L-Valine + 6 L-Proline + 13 L-Isoleucine  (cytoplasm)

8627. PAS_chr2-1_0644_s_COPII_normal_ERGL1A_sec_Sec12p_Sar1p_Sec23p_Sec24p_Erv29p_Bet1p_Bos1p_complex Pre budding complex forming for soluble proteins (PAS_chr2-1_0644_COPII_normal_ERGL1A_sec_Sec12p_Sar1p_Sec23p_Sec24p_Erv29p_Bet1p_Bos1p_complex)
   H2O + GTP + PAS_chr2-1_0644 → Phosphate + H+ + GDP + PAS_chr2-1_0644_COP_coated  (endoplasmic reticulum)

8628. PAS_chr2-1_0644_s_COPII_normal_ERGL1A_sec_Sec12p_Sar1p_Shl23p_Lst1p_Erv29p_Bet1p_Bos1p_complex Pre budding complex forming for soluble proteins (PAS_chr2-1_0644_COPII_normal_ERGL1A_sec_Sec12p_Sar1p_Shl23p_Lst1p_Erv29p_Bet1p_Bos1p_complex)
   H2O + GTP + PAS_chr2-1_0644 → Phosphate + H+ + GDP + PAS_chr2-1_0644_COP_coated  (endoplasmic reticulum)

8629. PAS_chr2-1_0644 Mature (PAS_chr2-1_0644_Mature)
   PAS_chr2-1_0644 → PAS_chr2-1_0644_mature  (Golgi)

8630. PAS_chr2-1_0699_degradation_misfolding_c
   PAS_chr2-1_0699_misfolding → PAS_chr2-1_0699_subunit  (cytoplasm)

8631. r_PAS_chr2-1_0699_subunit_degradation
   1376 H2O + 1376 ATP + PAS_chr2-1_0699_subunit → 1376 H+ + 1376 Phosphate + 41 L-Glutamine + 52 L-Glutamate + 1376 ADP + 23 L-Methionine + 118 L-Serine + 48 L-Alanine + 42 L-Aspartate + 41 Glycine + 56 L-Asparagine + 43 L-Arginine + 13 L-Tryptophan + 60 L-Phenylalanine + 43 L-Lysine + 46 L-Tyrosine + 54 L-Threonine + 14 L-Cysteine + 137 L-Leucine + 25 L-Histidine + 77 L-Valine + 55 L-Proline + 72 L-Isoleucine  (cytoplasm)

8632. PAS chr2-1 0699 M8 GLNG Golgi N linked glycosylation I sec Och1p complex (PAS_chr2-1_0699_GLNG_Golgi_N_linked_glycosylation_I_sec_Och1p_complex)
   4 GDP-D-mannose + PAS_chr2-1_0699_M8 → 4 GDP + PAS_chr2-1_0699_M8_GNG_G1  (Golgi)

8633. PAS chr2-1 0699 M8 GLNG Golgi N linked glycosylation II sec MPOLI complex (PAS_chr2-1_0699_GLNG_Golgi_N_linked_glycosylation_II_sec_MPOLI_complex)
   7.2 GDP-D-mannose + PAS_chr2-1_0699_M8_GNG_G1 → 7.2 GDP + PAS_chr2-1_0699_M8_GNG_G2  (Golgi)

8634. PAS chr2-1 0699 M8 GLNG Golgi N linked glycosylation III sec MPoLII complex (PAS_chr2-1_0699_GLNG_Golgi_N_linked_glycosylation_III_sec_MPoLII_complex)
   24 GDP-D-mannose + PAS_chr2-1_0699_M8_GNG_G2 → 24 GDP + PAS_chr2-1_0699_M8_GNG_G3  (Golgi)

8635. PAS chr2-1 0699 M8 GLNG Golgi N linked glycosylation II sec Mnn2pA complex (PAS_chr2-1_0699_GLNG_Golgi_N_linked_glycosylation_II_sec_Mnn2pA_complex)
   0.8 GDP-D-mannose + PAS_chr2-1_0699_M8_GNG_G3 → 0.8 GDP + PAS_chr2-1_0699_M8_GNG_G4  (Golgi)

8636. PAS_chr2-1_0699_M8_GNG_G4 Mature (PAS_chr2-1_0699_Mature)
   PAS_chr2-1_0699_M8_GNG_G4 → PAS_chr2-1_0699_M8_GNG_G4_mature  (Golgi)

8637. PAS chr2-1 0699 M8 GLNG Golgi N linked glycosylation II sec Mnn2pB complex (PAS_chr2-1_0699_GLNG_Golgi_N_linked_glycosylation_II_sec_Mnn2pB_complex)
   0.8 GDP-D-mannose + PAS_chr2-1_0699_M8_GNG_G3 → 0.8 GDP + PAS_chr2-1_0699_M8_GNG_G4  (Golgi)

8638. PAS chr2-1 0699 M8 GLNG Golgi N linked glycosylation II sec Mnn2pC complex (PAS_chr2-1_0699_GLNG_Golgi_N_linked_glycosylation_II_sec_Mnn2pC_complex)
   0.8 GDP-D-mannose + PAS_chr2-1_0699_M8_GNG_G3 → 0.8 GDP + PAS_chr2-1_0699_M8_GNG_G4  (Golgi)

8639. PAS_chr2-1_0772_degradation_misfolding_c
   PAS_chr2-1_0772_misfolding → PAS_chr2-1_0772_subunit  (cytoplasm)

8640. r_PAS_chr2-1_0772_subunit_degradation
   564 H2O + 564 ATP + PAS_chr2-1_0772_subunit → 564 H+ + 564 Phosphate + 15 L-Glutamine + 26 L-Glutamate + 564 ADP + 13 L-Methionine + 33 L-Serine + 23 L-Alanine + 31 L-Aspartate + 28 Glycine + 19 L-Asparagine + 19 L-Arginine + 8 L-Tryptophan + 27 L-Phenylalanine + 25 L-Lysine + 17 L-Tyrosine + 19 L-Threonine + 2 L-Cysteine + 45 L-Leucine + 14 L-Histidine + 28 L-Valine + 20 L-Proline + 23 L-Isoleucine  (cytoplasm)

8641. PAS chr2-1 0772 M8 GLNG Golgi N linked glycosylation I sec Och1p complex (PAS_chr2-1_0772_GLNG_Golgi_N_linked_glycosylation_I_sec_Och1p_complex)
   GDP-D-mannose + PAS_chr2-1_0772_M8 → GDP + PAS_chr2-1_0772_M8_GNG_G1  (Golgi)

8642. PAS chr2-1 0772 M8 GLNG Golgi N linked glycosylation II sec MPOLI complex (PAS_chr2-1_0772_GLNG_Golgi_N_linked_glycosylation_II_sec_MPOLI_complex)
   1.8 GDP-D-mannose + PAS_chr2-1_0772_M8_GNG_G1 → 1.8 GDP + PAS_chr2-1_0772_M8_GNG_G2  (Golgi)

8643. PAS chr2-1 0772 M8 GLNG Golgi N linked glycosylation III sec MPoLII complex (PAS_chr2-1_0772_GLNG_Golgi_N_linked_glycosylation_III_sec_MPoLII_complex)
   6 GDP-D-mannose + PAS_chr2-1_0772_M8_GNG_G2 → 6 GDP + PAS_chr2-1_0772_M8_GNG_G3  (Golgi)

8644. PAS chr2-1 0772 M8 GLNG Golgi N linked glycosylation II sec Mnn2pA complex (PAS_chr2-1_0772_GLNG_Golgi_N_linked_glycosylation_II_sec_Mnn2pA_complex)
   0.2 GDP-D-mannose + PAS_chr2-1_0772_M8_GNG_G3 → 0.2 GDP + PAS_chr2-1_0772_M8_GNG_G4  (Golgi)

8645. PAS_chr2-1_0772_M8_GNG_G4 Mature (PAS_chr2-1_0772_Mature)
   PAS_chr2-1_0772_M8_GNG_G4 → PAS_chr2-1_0772_M8_GNG_G4_mature  (Golgi)

8646. PAS chr2-1 0772 M8 GLNG Golgi N linked glycosylation II sec Mnn2pB complex (PAS_chr2-1_0772_GLNG_Golgi_N_linked_glycosylation_II_sec_Mnn2pB_complex)
   0.2 GDP-D-mannose + PAS_chr2-1_0772_M8_GNG_G3 → 0.2 GDP + PAS_chr2-1_0772_M8_GNG_G4  (Golgi)

8647. PAS chr2-1 0772 M8 GLNG Golgi N linked glycosylation II sec Mnn2pC complex (PAS_chr2-1_0772_GLNG_Golgi_N_linked_glycosylation_II_sec_Mnn2pC_complex)
   0.2 GDP-D-mannose + PAS_chr2-1_0772_M8_GNG_G3 → 0.2 GDP + PAS_chr2-1_0772_M8_GNG_G4  (Golgi)

8648. PAS chr2-2 0087 ERAD misfold sec Kar2p complex (PAS_chr2-2_0087_misfold_ERAD_sec_Kar2p_complex)
   5 ATP + 5 H2O + PAS_chr2-2_0087 → 5 ADP + 5 Phosphate + 5 H+ + PAS_chr2-2_0087_misf  (endoplasmic reticulum)

8649. PAS_chr2-2_0087_ERAD2B
   PAS_chr2-2_0087_misf → PAS_chr2-2_0087_misf_G1  (endoplasmic reticulum)

8650. PAS_chr2-2_0087_ER no real function3 (PAS_chr2-2_0087_ERAD3B)
   PAS_chr2-2_0087_misf_G1 → PAS_chr2-2_0087_misf_G2  (endoplasmic reticulum)

8651. PAS_chr2-2_0087_ER no real function4 (PAS_chr2-2_0087_ERAD4B)
   PAS_chr2-2_0087_misf_G2 → PAS_chr2-2_0087_misf_G3  (endoplasmic reticulum)

8652. PAS chr2-2 0087 GPImisfoldII (PAS_chr2-2_0087_ERAD5B)
   PAS_chr2-2_0087_misf_G3 → PAS_chr2-2_0087_misf_G4  (endoplasmic reticulum)

8653. PAS_chr2-2_0087_Survaliancecplx formation of misfoled protein_Yos9p_Hrd3p_Hrd1p_Usa1p_Der1p (PAS_chr2-2_0087_ERADL_sec_Ubc6p_Ubc7p_Yos9p_Hrd1p_Hrd3p_Der1p_Usa1p_complex)
   PAS_chr2-2_0087_misf_G4 → PAS_chr2-2_0087_misf_G5  (endoplasmic reticulum)

8654. PAS_chr2-2_0087_cycle_accumulation
   PAS_chr2-2_0087_misf → PAS_chr2-2_0087_misf2  (endoplasmic reticulum)

8655. PAS chr2-2 0087 cycle accumulation sec acc kar2p complex (PAS_chr2-2_0087_cycle_accumulation_sec_acc_Kar2p_complex)
   50 ATP + 50 H2O + PAS_chr2-2_0087_misf2 → 50 ADP + 50 Phosphate + 50 H+ + PAS_chr2-2_0087_misfolding_acc  (endoplasmic reticulum)

8656. PAS chr2-2 0087 ERAD sec Dsk2p Rad23p Uba1p complex (PAS_chr2-2_0087_ERAD7C_sec_Dsk2p_Rad23p_Uba1p_complex)
   PAS_chr2-2_0087_misf_G6 → PAS_chr2-2_0087_misfolding  (cytoplasm)

8657. PAS_chr2-2_0087_degradation_misfolding_c
   PAS_chr2-2_0087_misfolding → PAS_chr2-2_0087_subunit  (cytoplasm)

8658. r_PAS_chr2-2_0087_subunit_degradation
   235 H2O + 235 ATP + PAS_chr2-2_0087_subunit → 235 H+ + 235 Phosphate + 6 L-Glutamine + 12 L-Glutamate + 235 ADP + 5 L-Methionine + 9 L-Serine + 12 L-Alanine + 11 L-Aspartate + 12 Glycine + 13 L-Asparagine + 10 L-Arginine + 4 L-Tryptophan + 8 L-Phenylalanine + 10 L-Lysine + 5 L-Tyrosine + 9 L-Threonine + L-Cysteine + 24 L-Leucine + 4 L-Histidine + 13 L-Valine + 4 L-Proline + 10 L-Isoleucine  (cytoplasm)

8659. PAS_chr2-2_0087_s_COPII_normal_ERGL1A_sec_Sec12p_Sar1p_Sec23p_Sec24p_Erv29p_Bet1p_Bos1p_complex Pre budding complex forming for soluble proteins (PAS_chr2-2_0087_COPII_normal_ERGL1A_sec_Sec12p_Sar1p_Sec23p_Sec24p_Erv29p_Bet1p_Bos1p_complex)
   H2O + GTP + PAS_chr2-2_0087 → Phosphate + H+ + GDP + PAS_chr2-2_0087_COP_coated  (endoplasmic reticulum)

8660. PAS_chr2-2_0087_s_COPII_normal_ERGL1A_sec_Sec12p_Sar1p_Shl23p_Lst1p_Erv29p_Bet1p_Bos1p_complex Pre budding complex forming for soluble proteins (PAS_chr2-2_0087_COPII_normal_ERGL1A_sec_Sec12p_Sar1p_Shl23p_Lst1p_Erv29p_Bet1p_Bos1p_complex)
   H2O + GTP + PAS_chr2-2_0087 → Phosphate + H+ + GDP + PAS_chr2-2_0087_COP_coated  (endoplasmic reticulum)

8661. PAS_chr2-2_0087 Mature (PAS_chr2-2_0087_Mature)
   PAS_chr2-2_0087 → PAS_chr2-2_0087_mature  (Golgi)

8662. PAS chr2-2 0087 mature transportFromGolgiToOthercompartment (PAS_chr2-2_0087_transportFromGolgiToOthercompartment)
   PAS_chr2-2_0087_mature → PAS_chr2-2_0087_folding  (Golgi)

8663. sec_Arf1p_Gea2p_Rer1p_Erd2p_Cop1p_Sec26p_Sec27p_Sec21p_Ret2p_Sec28p_Ret3p_complex_formation
   PAS_chr2-2_0087_folding [Golgi] + PAS_chr1-4_0432_folding [cytoplasm] + PAS_chr1-3_0236_folding [endoplasmic reticulum membrane] + PAS_chr4_0775_folding [endoplasmic reticulum membrane] + PAS_chr1-1_0294_folding [cytoplasm] + PAS_chr4_0798_folding [cytoplasm] + PAS_chr1-1_0181_folding [cytoplasm] + PAS_chr4_0225_folding [cytoplasm] + PAS_chr1-1_0035_folding [cytoplasm] + PAS_chr3_0690_folding [cytoplasm] + PAS_chr1-4_0317_folding [cytoplasm] → sec_Arf1p_Gea2p_Rer1p_Erd2p_Cop1p_Sec26p_Sec27p_Sec21p_Ret2p_Sec28p_Ret3p_complex [Golgi membrane]